# Cardiolipin Biosynthesis CL(18:0/18:0/18:1(9Z)/16:1(9Z)) (SMP0028040, PW028917)

Organism: Homo sapiens
Category: Metabolic

## Description
Cardiolipin (CL) is an important component of the inner mitochondrial membrane where it constitutes about 20% of the total lipid composition. It is essential for the optimal function of numerous enzymes that are involved in mitochondrial energy metabolism. (Wikipedia) Cardiolipin biosynthesis occurs mainly in the mitochondria, but there also exists an alternative synthesis route for CDP-diacylglycerol that takes place in the endoplasmic reticulum. This second route may supplement this pathway. All membrane-localized enzymes are coloured dark green in the image. First, dihydroxyacetone phosphate (or glycerone phosphate) from glycolysis is used by the cytosolic enzyme glycerol-3-phosphate dehydrogenase [NAD(+)] to synthesize sn-glycerol 3-phosphate. Second, the mitochondrial outer membrane enzyme glycerol-3-phosphate acyltransferase esterifies an acyl-group to the sn-1 position of sn-glycerol 3-phosphate to form 1-acyl-sn-glycerol 3-phosphate (lysophosphatidic acid or LPA). Third, the enzyme 1-acyl-sn-glycerol-3-phosphate acyltransferase converts LPA into phosphatidic acid (PA or 1,2-diacyl-sn-glycerol 3-phosphate) by esterifying an acyl-group to the sn-2 position of the glycerol backbone. PA is then transferred to the inner mitochondrial membrane to continue cardiolipin synthesis. Fourth, magnesium-dependent phosphatidate cytidylyltransferase catalyzes the conversion of PA into CDP-diacylglycerol. Fifth, CDP-diacylglycerol--glycerol-3-phosphate 3-phosphatidyltransferase synthesizes phosphatidylglycerophosphate (PGP). Sixth, phosphatidylglycerophosphatase and protein-tyrosine phosphatase dephosphorylates PGP to form phosphatidylglycerol (PG). Last, cardiolipin synthase catalyzes the synthesis of cardiolipin by transferring a phosphatidyl group from a second CDP-diacylglycerol to PG. It requires a divalent metal cation cofactor.

## Steps
1. NADH + Dihydroxyacetone phosphate + Hydrogen Ion => NAD + Glycerol 3-phosphate; catalyst: Glycerol-3-phosphate dehydrogenase [NAD(+)], cytoplasmic (GPD1)
2. Stearoyl-CoA + Glycerol 3-phosphate => Coenzyme A + LPA(18:0/0:0); catalyst: Glycerol-3-phosphate acyltransferase 1, mitochondrial (GPAM)
3. Stearoyl-CoA + LPA(18:0/0:0) => Coenzyme A + PA(18:0/18:0); catalyst: 1-acyl-sn-glycerol-3-phosphate acyltransferase epsilon (AGPAT5)
4. Cytidine triphosphate + PA(18:0/18:0) => Pyrophosphate + CDP-DG(18:0/18:0); catalyst: Phosphatidate cytidylyltransferase 2 (CDS2); EC 2.7.7.41
5. CDP-DG(18:0/18:0) + Glycerol 3-phosphate => Cytidine monophosphate + PGP(18:0/18:0); catalyst: CDP-diacylglycerol--glycerol-3-phosphate 3-phosphatidyltransferase, mitochondrial (PGS1); EC 2.7.8.5
6. Water + PGP(18:0/18:0) => PG(18:0/18:0) + Phosphate; catalyst: Phosphatidylglycerophosphatase and protein-tyrosine phosphatase 1 (PTPMT1)
7. PG(18:0/18:0) + CDP-DG(18:1(9Z)/16:1(9Z)) => Cytidine monophosphate + CL(18:0/18:0/18:1(9Z)/16:1(9Z)); catalyst: Cardiolipin synthase (CRLS1)

## Linked pathways
Glycolysis via Dihydroxyacetone phosphate

## Proteins
Phosphatidate cytidylyltransferase 2 (CDS2, O95674); Cardiolipin synthase (CRLS1, Q9UJA2); CDP-diacylglycerol--glycerol-3-phosphate 3-phosphatidyltransferase, mitochondrial (PGS1, Q32NB8); Glycerol-3-phosphate acyltransferase 1, mitochondrial (GPAM, Q9HCL2); Glycerol-3-phosphate dehydrogenase [NAD(+)], cytoplasmic (GPD1, P21695); Phosphatidylglycerophosphatase and protein-tyrosine phosphatase 1 (PTPMT1, Q8WUK0); 1-acyl-sn-glycerol-3-phosphate acyltransferase epsilon (AGPAT5, Q9NUQ2)

## Metabolites
CDP-DG(18:0/18:0); CDP-DG(18:1(9Z)/16:1(9Z)); CL(18:0/18:0/18:1(9Z)/16:1(9Z)); Coenzyme A; Cytidine monophosphate; Cytidine triphosphate; Dihydroxyacetone phosphate; Glycerol 3-phosphate; Hydrogen Ion; LPA(18:0/0:0); NAD; NADH; PA(18:0/18:0); PG(18:0/18:0); PGP(18:0/18:0); Phosphate; Pyrophosphate; Stearoyl-CoA; Water

## References
PMID 16678169, PMID 21173190, PMID 22409430, PMID 18238778, PMID 16460752, PMID 24549054, PMID 7772607, PMID 14702039, PMID 17974005